Results_151012_glucose_0.25_iMM904_NADcorrected_1127_FTHFLm_YPD (tlawrence3/Tasmanian-Devil): Phospholipid Biosynthesis
Organism: Saccharomyces cerevisiae S288C
7 reactions and 5 genes.
The model file names no subsystems; reactions are grouped by the subsystem or pathway that their identifiers have in BiGG, VMH, KEGG or MetaCyc, so a group may be only a fragment of its pathway.

1. Diacylglycerol cholinephosphotransferase  yeast specific (R_DAGCPT_SC)
   0.01 1 2 Diacylglycerol yeast specific + CDPcholine => CMP + H + 0.01 Phosphatidylcholine yeast specific  (cytosol)
   Genes: CPT1 or EPT1

2. CDP Diacylglycerol synthetase  yeast specific (R_DASYN_SC)
   CTP + H + 0.01 Phosphatidate yeast specific <=> 0.01 CDPdiacylglycerol yeast specific + Diphosphate  (cytosol)
   Genes: CDS1

3. Phosphatidylinositol synthase  yeast specific (R_PINOS_SC)
   0.01 CDPdiacylglycerol yeast specific + myo_Inositol => CMP + H + 0.01 phosphatidyl 1D myo inositol yeast specific  (cytosol)
   Genes: PIS1

4. Phosphatidylserine synthase  yeast specific (R_PSERS_SC)
   0.01 CDPdiacylglycerol yeast specific + L_Serine <=> CMP + H + 0.01 phosphatidylserine yeast specific  (cytosol)
   Genes: CHO1

5. CDP Diacylglycerol synthetase  yeast specific  mitochondrial (R_DASYNm_SC)
   CTP + H + 0.01 Phosphatidate yeast specific <=> 0.01 CDPdiacylglycerol yeast specific + Diphosphate  (mitochondrion)
   Genes: CDS1

6. Phosphatidylserine synthase  yeast specific  mitochondrial (R_PSERSm_SC)
   0.01 CDPdiacylglycerol yeast specific + L_Serine <=> CMP + H + 0.01 phosphatidylserine yeast specific  (mitochondrion)
   Genes: CHO1

7. Phosphatidate kinase  yeast specific (R_PAK_SC)
   ATP + 0.01 Phosphatidate yeast specific => ADP + 0.01 diacylglycerol pyrophosphate yeast specific  (cytosol)

Genes: CPT1, EPT1, CDS1, PIS1, CHO1